Path2Models BMID000000141121: Atrazine degradation
Organism: Klebsiella variicola (strain At-22)
4 reactions and 11 genes.
The model assigns no subsystems; reactions are grouped by the KEGG pathway of their KEGG reaction, so a group may be only a fragment of its pathway. Arrows are two-way because the pipeline did not curate directions.

reaction | equation | compartment | EC | gene rule | PMID
MNXR5297_i: Urea amidohydrolase | 2 H(+) + urea + H2O <-> CO(2) + 2 NH4(+) | intracellular | 3.5.1.5 | Kvar_0628 or Kvar_0629 or Kvar_0630 or MetaCyc_GHXG_638_MONOMER or MetaCyc_GHXG_639_MONOMER or MetaCyc_GHXG_640_MONOMER | -
MNXR681_i: urea-1-carboxylate amidohydrolase | 3 H(+) + urea-1-carboxylate + H2O <-> 2 CO(2) + 2 NH4(+) | intracellular | 3.5.1.54 | Kvar_2573 or MetaCyc_GHXG_2620_MONOMER or MetaCyc_GHXG_3706_MONOMER or MetaCyc_GHXG_4181_MONOMER | -
MNXR60338_i: 4-(ethylamino)-2-hydroxy-6-(isopropylamino)-1,3,5-triazine ethylaminohydrolase | H2O + 4-amino-6-chloro-1,3,5-triazin-2-ol <-> 2 H(+) + ammelide + Cl(-) | intracellular | 3.5.99.3 | Kvar_2245 | -
MNXR6544_i: 4-(Ethylamino)-2-hydroxy-6-(isopropylamino)-1,3,5-triazine ethylaminohydrolase | H(+) + 4-ethylamino-6-isopropylamino-1,3,5-triazin-2-ol + H2O <-> N-isopropylammelide + ethylamine | intracellular | 3.5.99.3 | Kvar_2245 | -

Genes: Kvar_0628, Kvar_0629, Kvar_0630, MetaCyc_GHXG_638_MONOMER, MetaCyc_GHXG_639_MONOMER, MetaCyc_GHXG_640_MONOMER, Kvar_2573, MetaCyc_GHXG_2620_MONOMER, MetaCyc_GHXG_3706_MONOMER, MetaCyc_GHXG_4181_MONOMER, Kvar_2245